blankName (saracardoso/Metabolic_Models): Transport reactions (part 8 of 21)
Organism: Homo sapiens
4034 reactions and 586 genes.

reaction | equation | compartment | EC | gene rule | PMID
MAR05917 | lysine [extracellular] + proline [cytosol] => lysine [cytosol] + proline [extracellular] | several | - | SLC7A9 and SLC7A6 and SLC3A1 | 14770309, 14770310 Closed in the default model.
MAR05887 | lysine [cytosol] + Na+ [extracellular] + valine [extracellular] => lysine [extracellular] + Na+ [cytosol] + valine [cytosol] | several | - | SLC7A6 | 14770309, 14770310 Closed in the default model.
MAR05919 | lysine [extracellular] + valine [cytosol] => lysine [cytosol] + valine [extracellular] | several | - | SLC7A9 and SLC7A6 and SLC3A1 | 14770309, 14770310 Closed in the default model.
MAR05892 | lysine [cytosol] + Na+ [extracellular] + threonine [extracellular] => lysine [extracellular] + Na+ [cytosol] + threonine [cytosol] | several | - | SLC7A6 | 14770309, 14770310 Closed in the default model.
MAR05920 | lysine [extracellular] + threonine [cytosol] => lysine [cytosol] + threonine [extracellular] | several | - | SLC7A9 and SLC7A6 and SLC3A1 | 14770309, 14770310 Closed in the default model.
MAR05902 | isoleucine [extracellular] + lysine [cytosol] + Na+ [extracellular] => isoleucine [cytosol] + lysine [extracellular] + Na+ [cytosol] | several | - | SLC7A6 | 14770309, 14770310 Closed in the default model.
MAR05781 | isoleucine [cytosol] + Na+ [extracellular] + valine [extracellular] => isoleucine [extracellular] + Na+ [cytosol] + valine [cytosol] | several | - | SLC7A6 | 14770309, 14770310 Closed in the default model.
MAR05904 | isoleucine [extracellular] + Na+ [extracellular] + ornithine [cytosol] => isoleucine [cytosol] + Na+ [cytosol] + ornithine [extracellular] | several | - | SLC7A6 | 14770309, 14770310 Closed in the default model.
MAR05796 | isoleucine [cytosol] + Na+ [extracellular] + threonine [extracellular] => isoleucine [extracellular] + Na+ [cytosol] + threonine [cytosol] | several | - | SLC7A6 | 14770309, 14770310 Closed in the default model.
MAR09594 | chloride [extracellular] + isoleucine [extracellular] + 2 Na+ [extracellular] => chloride [cytosol] + isoleucine [cytosol] + 2 Na+ [cytosol] | several | - | SLC6A9 or SLC6A14 | - Closed in the default model.
MAR05922 | isoleucine [cytosol] + lysine [extracellular] => isoleucine [extracellular] + lysine [cytosol] | several | - | SLC7A9 and SLC7A6 and SLC3A1 | 14770309, 14770310 Closed in the default model.
MAR09891: Iso-Leucine Transport by B0At3 | chloride [extracellular] + isoleucine [extracellular] + Na+ [extracellular] => chloride [cytosol] + isoleucine [cytosol] + Na+ [cytosol] | several | - | CLTRN and SLC6A18 | - Closed in the default model.
MAR05954 | isoleucine [cytosol] + ornithine [extracellular] => isoleucine [extracellular] + ornithine [cytosol] | several | - | SLC7A9 and SLC7A6 and SLC3A1 | 14770309, 14770310 Closed in the default model.
MAR05854 | Na+ [extracellular] + ornithine [cytosol] + tryptophan [extracellular] => Na+ [cytosol] + ornithine [extracellular] + tryptophan [cytosol] | several | - | SLC7A6 | 14770309, 14770310 Closed in the default model.
MAR05942 | ornithine [extracellular] + serine [cytosol] => ornithine [cytosol] + serine [extracellular] | several | - | SLC7A9 and SLC7A6 and SLC3A1 | 14770309, 14770310 Closed in the default model.
MAR05859 | Na+ [extracellular] + ornithine [cytosol] + phenylalanine [extracellular] => Na+ [cytosol] + ornithine [extracellular] + phenylalanine [cytosol] | several | - | SLC7A6 | 14770309, 14770310 Closed in the default model.
MAR05943 | methionine [cytosol] + ornithine [extracellular] => methionine [extracellular] + ornithine [cytosol] | several | - | SLC7A9 and SLC7A6 and SLC3A1 | 14770309, 14770310 Closed in the default model.
MAR05656 | methionine [extracellular] + Na+ [extracellular] + proline [cytosol] => methionine [cytosol] + Na+ [cytosol] + proline [extracellular] | several | - | SLC7A6 or SLC7A5 | 14770309, 14770310 Closed in the default model.
MAR05741 | methionine [cytosol] + Na+ [extracellular] + proline [extracellular] => methionine [extracellular] + Na+ [cytosol] + proline [cytosol] | several | - | SLC7A6 | 14770309, 14770310 Closed in the default model.
MAR05658 | methionine [extracellular] + Na+ [extracellular] + valine [cytosol] => methionine [cytosol] + Na+ [cytosol] + valine [extracellular] | several | - | SLC7A6 or SLC7A5 | 14770309, 14770310 Closed in the default model.
MAR05771 | methionine [cytosol] + Na+ [extracellular] + valine [extracellular] => methionine [extracellular] + Na+ [cytosol] + valine [cytosol] | several | - | SLC7A6 | 14770309, 14770310 Closed in the default model.
MAR05659 | methionine [extracellular] + Na+ [extracellular] + threonine [cytosol] => methionine [cytosol] + Na+ [cytosol] + threonine [extracellular] | several | - | SLC7A6 or SLC7A5 | 14770309, 14770310 Closed in the default model.
MAR05786 | methionine [cytosol] + Na+ [extracellular] + threonine [extracellular] => methionine [extracellular] + Na+ [cytosol] + threonine [cytosol] | several | - | SLC7A6 | 14770309, 14770310 Closed in the default model.
MAR09597 | chloride [extracellular] + methionine [extracellular] + 2 Na+ [extracellular] => chloride [cytosol] + methionine [cytosol] + 2 Na+ [cytosol] | several | - | SLC6A9 or SLC6A14 | - Closed in the default model.
MAR05112 | methionine [cytosol] => methionine [mitochondria] | several | - | - | 911815, 12930836, 16288981 Closed in the default model.
MAR07153: Transport of Methionine by Y+Lat1 Or Y+Lat2 with Symporter of H | arginine [cytosol] + H+ [extracellular] + methionine [extracellular] => arginine [extracellular] + H+ [cytosol] + methionine [cytosol] | several | - | (SLC7A6 and SLC3A2) or (SLC7A7 and SLC3A2) | 11546643, 18195088
MAR09895: Methionine Transport by B0At3 | chloride [extracellular] + methionine [extracellular] + Na+ [extracellular] => chloride [cytosol] + methionine [cytosol] + Na+ [cytosol] | several | - | CLTRN and SLC6A18 | - Closed in the default model.
MAR05509 | serine [cytosol] + threonine [extracellular] <=> serine [extracellular] + threonine [cytosol] | several | - | SLC7A5 | 14770309, 14770310
MAR05079 | serine [extracellular] => serine [cytosol] | several | - | (SLC7A8 and SLC3A2) or SLC7A2 or SLC7A5 or SLC36A1 or SLC7A10 or SLC7A1 or SLC43A1 or SLC7A7 or SLC7A3 or SLC43A2 | 12930836, 16288981, 911815, 10049700, 10574970, 11389679, 11557028, 11564694, 12824232, 14574404 Closed in the default model.
MAR05501 | serine [cytosol] + tryptophan [extracellular] <=> serine [extracellular] + tryptophan [cytosol] | several | - | SLC7A5 | 14770309, 14770310
MAR05503 | serine [cytosol] + tyrosine [extracellular] <=> serine [extracellular] + tyrosine [cytosol] | several | - | SLC7A5 | 14770309, 14770310
MAR05508 | serine [cytosol] + valine [extracellular] <=> serine [extracellular] + valine [cytosol] | several | - | SLC7A5 | 14770309, 14770310
MAR05636 | Na+ [extracellular] + serine [extracellular] + tryptophan [cytosol] => Na+ [cytosol] + serine [cytosol] + tryptophan [extracellular] | several | - | SLC7A6 or SLC7A5 | 14770309, 14770310 Closed in the default model.
MAR05665 | Na+ [extracellular] + serine [cytosol] + tryptophan [extracellular] => Na+ [cytosol] + serine [extracellular] + tryptophan [cytosol] | several | - | SLC7A6 or SLC7A5 | 14770309, 14770310 Closed in the default model.
MAR05638 | Na+ [extracellular] + serine [extracellular] + tyrosine [cytosol] => Na+ [cytosol] + serine [cytosol] + tyrosine [extracellular] | several | - | SLC7A6 or SLC7A5 | 14770309, 14770310 Closed in the default model.
MAR05695 | Na+ [extracellular] + serine [cytosol] + tyrosine [extracellular] => Na+ [cytosol] + serine [extracellular] + tyrosine [cytosol] | several | - | SLC7A6 | 14770309, 14770310 Closed in the default model.
MAR05641 | Na+ [extracellular] + proline [cytosol] + serine [extracellular] => Na+ [cytosol] + proline [extracellular] + serine [cytosol] | several | - | SLC7A6 or SLC7A5 | 14770309, 14770310 Closed in the default model.
MAR05544 | proline [cytosol] + tyrosine [extracellular] <=> proline [extracellular] + tyrosine [cytosol] | several | - | SLC7A5 | 14770309, 14770310
MAR05564 | proline [cytosol] + valine [extracellular] <=> proline [extracellular] + valine [cytosol] | several | - | SLC7A5 | 14770309, 14770310
MAR05565 | proline [cytosol] + threonine [extracellular] <=> proline [extracellular] + threonine [cytosol] | several | - | SLC7A5 | 14770309, 14770310
MAR05740 | Na+ [extracellular] + proline [extracellular] + serine [cytosol] => Na+ [cytosol] + proline [cytosol] + serine [extracellular] | several | - | SLC7A6 | 14770309, 14770310 Closed in the default model.
MAR05527 | proline [cytosol] + tryptophan [extracellular] => proline [extracellular] + tryptophan [cytosol] | several | - | SLC7A5 or ABCA1 | 14770309, 14770310 Closed in the default model.
MAR05742 | Na+ [extracellular] + proline [extracellular] + tryptophan [cytosol] => Na+ [cytosol] + proline [cytosol] + tryptophan [extracellular] | several | - | SLC7A6 | 14770309, 14770310 Closed in the default model.
MAR05671 | Na+ [extracellular] + proline [cytosol] + tryptophan [extracellular] => Na+ [cytosol] + proline [extracellular] + tryptophan [cytosol] | several | - | SLC7A6 or SLC7A5 | 14770309, 14770310 Closed in the default model.
MAR05743 | Na+ [extracellular] + phenylalanine [cytosol] + proline [extracellular] => Na+ [cytosol] + phenylalanine [extracellular] + proline [cytosol] | several | - | SLC7A6 | 14770309, 14770310 Closed in the default model.
MAR07179: Transport of L-Phenylalanine by Atb0 Transporter | chloride [extracellular] + 2 Na+ [extracellular] + phenylalanine [extracellular] => chloride [cytosol] + 2 Na+ [cytosol] + phenylalanine [cytosol] | several | - | SLC6A14 | 18195088 Closed in the default model.
MAR05698 | Na+ [extracellular] + phenylalanine [cytosol] + tyrosine [extracellular] => Na+ [cytosol] + phenylalanine [extracellular] + tyrosine [cytosol] | several | - | SLC7A6 | 14770309, 14770310 Closed in the default model.
MAR07189: Transport of Phenylalanine by Y+Lat1 Or Y+Lat2 with Symport of H | arginine [cytosol] + H+ [extracellular] + phenylalanine [extracellular] => arginine [extracellular] + H+ [cytosol] + phenylalanine [cytosol] | several | - | (SLC7A6 and SLC3A2) or (SLC7A7 and SLC3A2) | 11546643, 18195088
MAR05773 | Na+ [extracellular] + phenylalanine [cytosol] + valine [extracellular] => Na+ [cytosol] + phenylalanine [extracellular] + valine [cytosol] | several | - | SLC7A6 | 14770309, 14770310 Closed in the default model.
MAR09898: Phenylalanine Transport by B0At3 | chloride [extracellular] + Na+ [extracellular] + phenylalanine [extracellular] => chloride [cytosol] + Na+ [cytosol] + phenylalanine [cytosol] | several | - | CLTRN and SLC6A18 | - Closed in the default model.
MAR05788 | Na+ [extracellular] + phenylalanine [cytosol] + threonine [extracellular] => Na+ [cytosol] + phenylalanine [extracellular] + threonine [cytosol] | several | - | SLC7A6 | 14770309, 14770310 Closed in the default model.
MAR05530 | threonine [cytosol] + tryptophan [extracellular] => threonine [extracellular] + tryptophan [cytosol] | several | - | SLC7A5 or ABCA1 | 14770309, 14770310 Closed in the default model.
MAR05091 | threonine [extracellular] => threonine [cytosol] | several | - | (SLC7A8 and SLC3A2) or SLC7A2 or SLC7A5 or SLC36A1 or SLC7A10 or SLC7A1 or SLC43A1 or SLC7A7 or SLC7A3 or SLC43A2 | 12930836, 16288981, 911815, 10049700, 10574970, 11389679, 11557028, 11564694, 12824232, 14574404 Closed in the default model.
MAR05547 | threonine [cytosol] + tyrosine [extracellular] => threonine [extracellular] + tyrosine [cytosol] | several | - | SLC7A5 or SLC4A5 | 14770309, 14770310 Closed in the default model.
MAR05326 | Na+ [extracellular] + threonine [extracellular] => Na+ [cytosol] + threonine [cytosol] | several | - | SLC6A15 or SLC38A1 or SLC38A2 or SLC38A4 or SLC6A14 | 12845534, 10823827, 11452978, 15632147 Closed in the default model.
MAR05572 | threonine [cytosol] + valine [extracellular] <=> threonine [extracellular] + valine [cytosol] | several | - | SLC7A5 | 14770309, 14770310
MAR05785 | Na+ [extracellular] + serine [cytosol] + threonine [extracellular] => Na+ [cytosol] + serine [extracellular] + threonine [cytosol] | several | - | SLC7A6 or SLC1A5 or SLC1A4 | 14770309, 14770310 Closed in the default model.
MAR05643 | Na+ [extracellular] + serine [extracellular] + valine [cytosol] => Na+ [cytosol] + serine [cytosol] + valine [extracellular] | several | - | SLC7A6 or SLC7A5 | 14770309, 14770310 Closed in the default model.
MAR05770 | Na+ [extracellular] + serine [cytosol] + valine [extracellular] => Na+ [cytosol] + serine [extracellular] + valine [cytosol] | several | - | SLC7A6 | 14770309, 14770310 Closed in the default model.
MAR05644 | Na+ [extracellular] + serine [extracellular] + threonine [cytosol] => Na+ [cytosol] + serine [cytosol] + threonine [extracellular] | several | - | SLC7A6 or SLC1A5 or SLC1A4 | 14770309, 14770310 Closed in the default model.
MAR08687 | cystine [extracellular] + serine [cytosol] => cystine [cytosol] + serine [extracellular] | several | - | SLC7A9 and SLC7A6 and SLC3A1 | - Closed in the default model.
MAR06374 | H+ [extracellular] + serine [extracellular] => H+ [cytosol] + serine [cytosol] | several | - | SLC36A1 or SLC36A4 or SLC36A3 or SLC36A2 | 12748860 Closed in the default model.
MAR05114 | serine [cytosol] => serine [mitochondria] | several | - | SFXN1 or SFXN3 | 30442778
MAR04468 | serine [cytosol] => serine [peroxisome] | several | - | - | - Closed in the default model.
MAR06375 | Na+ [extracellular] + serine [extracellular] => Na+ [cytosol] + serine [cytosol] | several | - | SLC6A15 or SLC38A1 or SLC38A2 or SLC38A4 or SLC6A19 or SLC6A14 | 12845534, 10823827, 11452978, 15632147 Closed in the default model.
MAR06381 | H+ [cytosol] + Na+ [extracellular] + serine [extracellular] => H+ [extracellular] + Na+ [cytosol] + serine [cytosol] | several | - | SLC38A5 or SLC38A1 or SLC38A2 or SLC38A4 or SLC6A14 | 12845534 Closed in the default model.
MAR08735 | H+ [cytosol] + 2 Na+ [extracellular] + serine [extracellular] => H+ [extracellular] + 2 Na+ [cytosol] + serine [cytosol] | several | - | SLC38A5 | - Closed in the default model.
MAR09600 | chloride [extracellular] + 2 Na+ [extracellular] + serine [extracellular] => chloride [cytosol] + 2 Na+ [cytosol] + serine [cytosol] | several | - | SLC6A9 or SLC6A14 | - Closed in the default model.
MAR09904: Serine Transport by B0At3 | chloride [extracellular] + Na+ [extracellular] + serine [extracellular] => chloride [cytosol] + Na+ [cytosol] + serine [cytosol] | several | - | CLTRN and SLC6A18 | - Closed in the default model.
MAR05787 | Na+ [extracellular] + threonine [extracellular] + tryptophan [cytosol] => Na+ [cytosol] + threonine [cytosol] + tryptophan [extracellular] | several | - | SLC7A6 | 14770309, 14770310 Closed in the default model.
MAR05674 | Na+ [extracellular] + threonine [cytosol] + tryptophan [extracellular] => Na+ [cytosol] + threonine [extracellular] + tryptophan [cytosol] | several | - | SLC7A6 or SLC7A5 | 14770309, 14770310 Closed in the default model.
MAR05789 | Na+ [extracellular] + threonine [extracellular] + tyrosine [cytosol] => Na+ [cytosol] + threonine [cytosol] + tyrosine [extracellular] | several | - | SLC7A6 | 14770309, 14770310 Closed in the default model.
MAR05704 | Na+ [extracellular] + threonine [cytosol] + tyrosine [extracellular] => Na+ [cytosol] + threonine [extracellular] + tyrosine [cytosol] | several | - | SLC7A6 | 14770309, 14770310 Closed in the default model.
MAR05792 | Na+ [extracellular] + proline [cytosol] + threonine [extracellular] => Na+ [cytosol] + proline [extracellular] + threonine [cytosol] | several | - | SLC7A6 | 14770309, 14770310 Closed in the default model.
MAR05744 | Na+ [extracellular] + proline [extracellular] + tyrosine [cytosol] => Na+ [cytosol] + proline [cytosol] + tyrosine [extracellular] | several | - | SLC7A6 | 14770309, 14770310 Closed in the default model.
MAR05701 | Na+ [extracellular] + proline [cytosol] + tyrosine [extracellular] => Na+ [cytosol] + proline [extracellular] + tyrosine [cytosol] | several | - | SLC7A6 | 14770309, 14770310 Closed in the default model.
MAR05748 | Na+ [extracellular] + proline [extracellular] + valine [cytosol] => Na+ [cytosol] + proline [cytosol] + valine [extracellular] | several | - | SLC7A6 | 14770309, 14770310 Closed in the default model.
MAR05777 | Na+ [extracellular] + proline [cytosol] + valine [extracellular] => Na+ [cytosol] + proline [extracellular] + valine [cytosol] | several | - | SLC7A6 | 14770309, 14770310 Closed in the default model.
MAR05749 | Na+ [extracellular] + proline [extracellular] + threonine [cytosol] => Na+ [cytosol] + proline [cytosol] + threonine [extracellular] | several | - | SLC7A6 | 14770309, 14770310 Closed in the default model.
MAR05949 | ornithine [extracellular] + proline [cytosol] => ornithine [cytosol] + proline [extracellular] | several | - | SLC7A9 and SLC7A6 and SLC3A1 | 14770309, 14770310 Closed in the default model.
MAR05864 | Na+ [extracellular] + ornithine [cytosol] + tyrosine [extracellular] => Na+ [cytosol] + ornithine [extracellular] + tyrosine [cytosol] | several | - | SLC7A6 | 14770309, 14770310 Closed in the default model.
MAR05944 | ornithine [extracellular] + tryptophan [cytosol] => ornithine [cytosol] + tryptophan [extracellular] | several | - | SLC7A9 and SLC7A6 and SLC3A1 | 14770309, 14770310 Closed in the default model.
MAR05879 | Na+ [extracellular] + ornithine [cytosol] + proline [extracellular] => Na+ [cytosol] + ornithine [extracellular] + proline [cytosol] | several | - | SLC7A6 | 14770309, 14770310 Closed in the default model.
MAR05945 | ornithine [extracellular] + phenylalanine [cytosol] => ornithine [cytosol] + phenylalanine [extracellular] | several | - | SLC7A9 and SLC7A6 and SLC3A1 | 14770309, 14770310
MAR05889 | Na+ [extracellular] + ornithine [cytosol] + valine [extracellular] => Na+ [cytosol] + ornithine [extracellular] + valine [cytosol] | several | - | SLC7A6 | 14770309, 14770310 Closed in the default model.
MAR05946 | ornithine [extracellular] + tyrosine [cytosol] => ornithine [cytosol] + tyrosine [extracellular] | several | - | SLC7A9 and SLC7A6 and SLC3A1 | 14770309, 14770310 Closed in the default model.
MAR05894 | Na+ [extracellular] + ornithine [cytosol] + threonine [extracellular] => Na+ [cytosol] + ornithine [extracellular] + threonine [cytosol] | several | - | SLC7A6 | 14770309, 14770310 Closed in the default model.
MAR05951 | ornithine [extracellular] + valine [cytosol] => ornithine [cytosol] + valine [extracellular] | several | - | SLC7A9 and SLC7A6 and SLC3A1 | 14770309, 14770310 Closed in the default model.
MAR06301 | lysine [mitochondria] + ornithine [cytosol] + H+ [inner mitochondria] => H+ [mitochondria] + lysine [cytosol] + ornithine [mitochondria] | several | - | SLC25A15 or SLC25A2 | 14598172 Closed in the default model.
MAR06302 | lysine [cytosol] + ornithine [mitochondria] + H+ [inner mitochondria] => H+ [mitochondria] + lysine [mitochondria] + ornithine [cytosol] | several | - | SLC25A15 or SLC25A2 | 14598172 Closed in the default model.
MAR06305 | citrulline [cytosol] + H+ [cytosol] + lysine [mitochondria] => citrulline [mitochondria] + H+ [mitochondria] + lysine [cytosol] | several | - | SLC25A2 | 14598172 Closed in the default model.
MAR06306 | citrulline [mitochondria] + lysine [cytosol] + H+ [inner mitochondria] => citrulline [cytosol] + H+ [mitochondria] + lysine [mitochondria] | several | - | SLC25A2 | 14598172 Closed in the default model.
MAR06315 | citrulline [cytosol] + histidine [mitochondria] + H+ [inner mitochondria] => citrulline [mitochondria] + H+ [mitochondria] + histidine [cytosol] | several | - | SLC25A2 | 14598172 Closed in the default model.
MAR06317 | citrulline [mitochondria] + ornithine [cytosol] + H+ [inner mitochondria] => citrulline [cytosol] + H+ [mitochondria] + ornithine [mitochondria] | several | - | SLC25A15 or SLC25A2 | 14598172
MAR06318 | citrulline [cytosol] + H+ [cytosol] + ornithine [mitochondria] => citrulline [mitochondria] + H+ [mitochondria] + ornithine [cytosol] | several | - | SLC25A15 or SLC25A2 | 14598172 Closed in the default model.
MAR06327 | citrulline [mitochondria] + H+ [inner mitochondria] => citrulline [cytosol] + H+ [mitochondria] | several | - | SLC25A15 or SLC25A2 | 14598172, 8132483 Closed in the default model.
MAR00124: Citrulline Mitochondrial Transport via Proton Antiport | citrulline [mitochondria] <=> citrulline [cytosol] | several | 3.2.1.14 | SLC25A15 or SLC25A2 | 14598172
MAR02226: Amino Acid-Polyamine-Organocation (Apc) Tcdb:2.A.3.8.15 | citrulline [cytosol] + ornithine [extracellular] => citrulline [extracellular] + ornithine [cytosol] | several | - | SLC7A9 | 14770309, 14770310 Closed in the default model.
MAR02271: Mitochondrial Carrier (Mc) Tcdb:2.A.29.19.1 | citrulline [cytosol] + ornithine [mitochondria] => citrulline [mitochondria] + ornithine [cytosol] | several | - | SLC25A2 | 14770309, 14770310 Closed in the default model.
MAR05105 | H+ [cytosol] + ornithine [mitochondria] => H+ [mitochondria] + ornithine [cytosol] | several | - | SLC25A15 or SLC25A2 | 14598172, 8132483 Closed in the default model.
MAR06325 | histidine [cytosol] + H+ [inner mitochondria] => H+ [mitochondria] + histidine [mitochondria] | several | - | SLC25A2 | - Closed in the default model.
MAR06326 | histidine [mitochondria] + H+ [inner mitochondria] => H+ [mitochondria] + histidine [cytosol] | several | - | SLC25A2 | 14598172, 8132483 Closed in the default model.
MAR06321 | H+ [cytosol] + lysine [mitochondria] => H+ [mitochondria] + lysine [cytosol] | several | - | SLC25A15 or SLC25A2 | 14598172, 8132483 Closed in the default model.
MAR08016 | lysine [cytosol] => lysine [peroxisome] | several | - | - | -
MAR08918 | lysine [cytosol] => lysine [nucleus] | several | - | - | - Closed in the default model.
MAR05314 | Na+ [extracellular] + valine [extracellular] => Na+ [cytosol] + valine [cytosol] | several | - | SLC6A15 or SLC6A19 or SLC6A14 | 12930836, 17322374 Closed in the default model.
MAR05089 | valine [cytosol] => valine [extracellular] | several | - | (SLC7A8 and SLC3A2) or SLC7A2 or SLC7A5 or SLC36A1 or SLC7A1 or SLC43A1 or SLC7A7 or SLC7A3 or SLC43A2 | 12930836, 16288981, 911815, 10049700, 10574970, 11389679, 11557028, 11564694, 12824232, 14574404 Closed in the default model.
MAR05529 | tryptophan [cytosol] + valine [extracellular] => tryptophan [extracellular] + valine [cytosol] | several | - | SLC7A5 or ABCA1 | 14770309, 14770310 Closed in the default model.
MAR05317 | Na+ [extracellular] + tryptophan [extracellular] => Na+ [cytosol] + tryptophan [cytosol] | several | - | SLC6A19 or SLC6A14 | - Closed in the default model.
MAR05080 | tryptophan [cytosol] => tryptophan [extracellular] | several | - | (SLC7A8 and SLC3A2) or SLC7A2 or SLC7A5 or SLC16A10 or SLC36A1 or SLC7A1 or SLC43A1 or SLC7A7 or SLC7A3 or SLC43A2 | 12930836, 16288981, 911815, 10049700, 10574970, 11389679, 11557028, 11564694, 12824232, 14574404 Closed in the default model.
MAR05524 | tryptophan [cytosol] + tyrosine [extracellular] <=> tryptophan [extracellular] + tyrosine [cytosol] | several | - | SLC7A5 | 14770309, 14770310
MAR05668 | Na+ [extracellular] + tryptophan [extracellular] + tyrosine [cytosol] => Na+ [cytosol] + tryptophan [cytosol] + tyrosine [extracellular] | several | - | SLC7A6 or SLC7A5 | 14770309, 14770310 Closed in the default model.
MAR05697 | Na+ [extracellular] + tryptophan [cytosol] + tyrosine [extracellular] => Na+ [cytosol] + tryptophan [extracellular] + tyrosine [cytosol] | several | - | SLC7A6 | 14770309, 14770310 Closed in the default model.
MAR05673 | Na+ [extracellular] + tryptophan [extracellular] + valine [cytosol] => Na+ [cytosol] + tryptophan [cytosol] + valine [extracellular] | several | - | SLC7A6 or SLC7A5 | 14770309, 14770310 Closed in the default model.
MAR05772 | Na+ [extracellular] + tryptophan [cytosol] + valine [extracellular] => Na+ [cytosol] + tryptophan [extracellular] + valine [cytosol] | several | - | SLC7A6 | 14770309, 14770310 Closed in the default model.
MAR07595: Transport of L-Tryptophan by Atb0 Transporter | chloride [extracellular] + 2 Na+ [extracellular] + tryptophan [extracellular] => chloride [cytosol] + 2 Na+ [cytosol] + tryptophan [cytosol] | several | - | SLC6A14 | 18195088 Closed in the default model.
MAR09736: Transport of 3-Hydroxy-L-Kynurenine | tryptophan [cytosol] + 3-hydroxy-L-kynurenine [extracellular] <=> 3-hydroxy-L-kynurenine [cytosol] + tryptophan [extracellular] | several | - | SLC7A5 | -
MAR09907: Tyrptophan Transport by B0At3 | chloride [extracellular] + Na+ [extracellular] + tryptophan [extracellular] => chloride [cytosol] + Na+ [cytosol] + tryptophan [cytosol] | several | - | CLTRN and SLC6A18 | - Closed in the default model.
MAR05546 | tyrosine [cytosol] + valine [extracellular] <=> tyrosine [extracellular] + valine [cytosol] | several | - | SLC7A5 | 14770309, 14770310
MAR05318 | Na+ [extracellular] + tyrosine [extracellular] => Na+ [cytosol] + tyrosine [cytosol] | several | - | SLC6A19 or SLC6A14 | - Closed in the default model.
MAR05074 | tyrosine [cytosol] => tyrosine [extracellular] | several | - | (SLC7A8 and SLC3A2) or SLC7A2 or SLC7A5 or SLC16A10 or SLC36A1 or SLC7A1 or SLC43A1 or SLC7A7 or SLC7A3 or SLC43A2 | 12930836, 16288981, 911815, 10049700, 10574970, 11389679, 11557028, 11564694, 12824232, 14574404 Closed in the default model.
MAR05703 | Na+ [extracellular] + tyrosine [extracellular] + valine [cytosol] => Na+ [cytosol] + tyrosine [cytosol] + valine [extracellular] | several | - | SLC7A6 | 14770309, 14770310 Closed in the default model.
MAR05774 | Na+ [extracellular] + tyrosine [cytosol] + valine [extracellular] => Na+ [cytosol] + tyrosine [extracellular] + valine [cytosol] | several | - | SLC7A6 | 14770309, 14770310 Closed in the default model.
MAR07657: Transport of L-Tyrosine by Atb0 Transporter | chloride [extracellular] + 2 Na+ [extracellular] + tyrosine [extracellular] => chloride [cytosol] + 2 Na+ [cytosol] + tyrosine [cytosol] | several | - | SLC6A14 | 18195088 Closed in the default model.
MAR05099 | tyrosine [cytosol] + H+ [inner mitochondria] => H+ [mitochondria] + tyrosine [mitochondria] | several | - | - | 12930836, 16288981, 911815, 10049700, 10574970, 11389679, 11557028, 11564694, 12824232, 14574404 Closed in the default model.
MAR02299: Vesicular Transport | tyrosine [cytosol] => tyrosine [mitochondria] | several | - | - | 10049700, 10574970, 11389679, 11557028, 11564694, 12824232, 12930836, 14574404, 16288981, 911815 Closed in the default model.
MAR09908: Tyrosine Transport by B0At3 | chloride [extracellular] + Na+ [extracellular] + tyrosine [extracellular] => chloride [cytosol] + Na+ [cytosol] + tyrosine [cytosol] | several | - | CLTRN and SLC6A18 | - Closed in the default model.
MAR05794 | Na+ [extracellular] + threonine [extracellular] + valine [cytosol] => Na+ [cytosol] + threonine [cytosol] + valine [extracellular] | several | - | SLC7A6 | 14770309, 14770310 Closed in the default model.
MAR05779 | Na+ [extracellular] + threonine [cytosol] + valine [extracellular] => Na+ [cytosol] + threonine [extracellular] + valine [cytosol] | several | - | SLC7A6 | 14770309, 14770310 Closed in the default model.
MAR07593: Transport of L-Threonine by Atb0 Transporter | chloride [extracellular] + 2 Na+ [extracellular] + threonine [extracellular] => chloride [cytosol] + 2 Na+ [cytosol] + threonine [cytosol] | several | - | SLC6A14 | 18195088 Closed in the default model.
MAR05952 | ornithine [extracellular] + threonine [cytosol] => ornithine [cytosol] + threonine [extracellular] | several | - | SLC7A9 and SLC7A6 and SLC3A1 | 14770309, 14770310 Closed in the default model.
MAR05117 | threonine [cytosol] => threonine [mitochondria] | several | - | - | 911815, 12930836, 16288981 Closed in the default model.
MAR05118 | valine [cytosol] + H+ [inner mitochondria] => H+ [mitochondria] + valine [mitochondria] | several | - | - | - Closed in the default model.
MAR01821: Valine Reversible Mitochondrial Transport | valine [cytosol] <=> valine [mitochondria] | several | - | - | 11004451
MAR09598 | chloride [extracellular] + 2 Na+ [extracellular] + valine [extracellular] => chloride [cytosol] + 2 Na+ [cytosol] + valine [cytosol] | several | - | SLC6A9 or SLC6A14 | - Closed in the default model.
MAR09909: Valine Transport by B0At3 | chloride [extracellular] + Na+ [extracellular] + valine [extracellular] => chloride [cytosol] + Na+ [cytosol] + valine [cytosol] | several | - | CLTRN and SLC6A18 | - Closed in the default model.
MAR04963 | glutamate [mitochondria] + proline [cytosol] => glutamate [cytosol] + proline [mitochondria] | several | - | - | 11004451, 8898903 Closed in the default model.
MAR04931 | cystine [extracellular] + glutamate [cytosol] => cystine [cytosol] + glutamate [extracellular] | several | - | SLC7A11 and SLC3A2 | 14770309, 14770310
MAR04932 | glutamate [extracellular] + H+ [extracellular] + K+ [cytosol] + 3 Na+ [extracellular] => glutamate [cytosol] + H+ [cytosol] + K+ [extracellular] + 3 Na+ [cytosol] | several | - | SLC1A3 or SLC1A6 or SLC1A1 or SLC1A2 or SLC1A7 | 14530974 Closed in the default model.
MAR05332 | ATP [cytosol] + glutamate [cytosol] + H2O [cytosol] => ADP [cytosol] + glutamate [extracellular] + H+ [cytosol] + Pi [cytosol] | several | - | SLC17A6 or SLC17A7 or SLC17A8 | - Closed in the default model.
MAR05330 | glutamate [extracellular] + Na+ [extracellular] => glutamate [cytosol] + Na+ [cytosol] | several | - | SLC1A3 or SLC1A6 or SLC1A1 or SLC1A2 or SLC1A7 or SLC6A19 or SLC25A20 | 10823827 Closed in the default model.
MAR03825 | aspartate [mitochondria] + glutamate [cytosol] + H+ [inner mitochondria] => aspartate [cytosol] + glutamate [mitochondria] + H+ [mitochondria] | several | - | SLC25A13 or SLC25A12 | 14598172, 18406340 Closed in the default model.
MAR09737 | aspartate [cytosol] => aspartate [extracellular] | several | - | - | - Closed in the default model.
MAR05328 | aspartate [extracellular] + Na+ [extracellular] => aspartate [cytosol] + Na+ [cytosol] | several | - | SLC1A3 or SLC1A6 or SLC1A1 or SLC1A2 or SLC25A20 | 10823827 Closed in the default model.
MAR03863 | 3-sulfinoalanine [cytosol] + aspartate [mitochondria] <=> 3-sulfinoalanine [mitochondria] + aspartate [cytosol] | several | - | SLC25A13 or SLC25A12 | -
MAR03864 | 3-sulfinoalanine [mitochondria] + glutamate [cytosol] + H+ [inner mitochondria] => 3-sulfinoalanine [cytosol] + glutamate [mitochondria] + H+ [mitochondria] | several | - | SLC25A13 or SLC25A12 | - Closed in the default model.
MAR05447 | aspartate [extracellular] + H+ [extracellular] + K+ [cytosol] + 3 Na+ [extracellular] => aspartate [cytosol] + H+ [cytosol] + K+ [extracellular] + 3 Na+ [cytosol] | several | - | SLC1A3 or SLC1A6 or SLC1A1 or SLC1A2 or SLC1A7 | 14530974 Closed in the default model.
MAR07811: Aspartate Intake by System Asct-1 Transporter | aspartate [extracellular] + Na+ [extracellular] + proline [cytosol] => aspartate [cytosol] + Na+ [cytosol] + proline [extracellular] | several | - | SLC1A4 | 14502423, 11824937
MAR06373 | H+ [extracellular] + proline [extracellular] => H+ [cytosol] + proline [cytosol] | several | - | SLC36A1 or SLC36A4 or SLC36A3 or SLC36A2 | 12748860 Closed in the default model.
MAR05125 | proline [cytosol] + H+ [inner mitochondria] => H+ [mitochondria] + proline [mitochondria] | several | - | - | 11004451 Closed in the default model.
MAR05126 | proline [mitochondria] + H+ [inner mitochondria] => H+ [mitochondria] + proline [cytosol] | several | - | - | - Closed in the default model.
MAR01650: Transport of L-Proline   via Proton Symport, Reversible, Lysosomal | H+ [lysosome] + proline [lysosome] <=> H+ [cytosol] + proline [cytosol] | several | 1.14.11.2 | SLC36A1 | 11390972, 11959859
MAR01654: Transport of L-Proline, Mitochondrial | proline [cytosol] => proline [mitochondria] | several | 1.5.99.8 | - | - Closed in the default model.
MAR08972: Glutamate Intake by System Asct-1 Transporter | glutamate [extracellular] + Na+ [extracellular] + proline [cytosol] => glutamate [cytosol] + Na+ [cytosol] + proline [extracellular] | several | - | SLC1A4 | 14502423, 11824937 Closed in the default model.
MAR05122 | glutamate [cytosol] + H+ [cytosol] => glutamate [mitochondria] + H+ [mitochondria] | several | - | SLC25A22 or SLC25A18 | 14598172, 8132483 Closed in the default model.
MAR08888 | glutamate [cytosol] <=> glutamate [endoplasmic reticulum] | several | - | - | -
MAR09031: Orotate-Glutamate Antiport | glutamate [cytosol] + orotate [extracellular] <=> glutamate [extracellular] + orotate [cytosol] | several | 3.1.1.31 | SLC22A7 | -
MAR09888: Glutamate Transport by B0At3 | chloride [extracellular] + glutamate [extracellular] + Na+ [extracellular] => chloride [cytosol] + glutamate [cytosol] + Na+ [cytosol] | several | - | CLTRN and SLC6A18 | -
MAR04875 | orotate [cytosol] => orotate [extracellular] | several | - | - | 7419607 Closed in the default model.
MAR11315: Orotate Transporter | H+ [extracellular] + orotate [extracellular] => H+ [cytosol] + orotate [cytosol] | several | - | - | 21749716 Closed in the default model.
MAR08938 | 2 Na+ [extracellular] + proline [extracellular] => 2 Na+ [cytosol] + proline [cytosol] | several | - | SLC6A7 | - Closed in the default model.
MAR09617 | chloride [extracellular] + Na+ [extracellular] + proline [extracellular] => chloride [cytosol] + Na+ [cytosol] + proline [cytosol] | several | - | SLC6A7 | - Closed in the default model.
MAR07194: Transport of L-Proline by the Apical Imino Amino Acid Transporters | chloride [extracellular] + 2 Na+ [extracellular] + proline [extracellular] => chloride [cytosol] + 2 Na+ [cytosol] + proline [cytosol] | several | - | CLTRN and SLC6A20 | 19657969, 15632147, 18195088, 18400692 Closed in the default model.
MAR05115 | phenylalanine [cytosol] + H+ [inner mitochondria] => H+ [mitochondria] + phenylalanine [mitochondria] | several | - | - | -
MAR05116 | phenylalanine [mitochondria] + H+ [inner mitochondria] => H+ [mitochondria] + phenylalanine [cytosol] | several | - | - | - Closed in the default model.
MAR09975: Transport of Methyl-Histidine by System L Transport (Lat2) | phenylalanine [cytosol] + 3-Methylhistidine [extracellular] => phenylalanine [extracellular] + 3-Methylhistidine [cytosol] | several | 3.1.1.4 | - | 2506342 Closed in the default model.
MAR09973: Transport of Methyl-Histidine by System N Transport | Na+ [cytosol] + 3-Methylhistidine [cytosol] => Na+ [extracellular] + 3-Methylhistidine [extracellular] | several | 3.1.1.4 | - | 2506342 Closed in the default model.
MAR09974: Transport of Methyl-Histidine by System L Transport (Lat1) | leucine [cytosol] + 3-Methylhistidine [extracellular] <=> leucine [extracellular] + 3-Methylhistidine [cytosol] | several | 3.1.1.4 | - | 2506342
MAR10162: Transport of 3-O-Methyldopa | leucine [cytosol] + 3-O-methyldopa [extracellular] <=> 3-O-methyldopa [cytosol] + leucine [extracellular] | several | - | - | 2095572
MAR11469: Transport of 3-Methoxy-Tyrosine into Mitochondrial | 3-O-methyldopa [cytosol] => 3-O-methyldopa [mitochondria] | several | - | - | - Closed in the default model.
MAR05107 | isoleucine [cytosol] + H+ [inner mitochondria] => H+ [mitochondria] + isoleucine [mitochondria] | several | - | - | - Closed in the default model.
MAR01464: Transport of Isoleucine, Mitochondrial | isoleucine [cytosol] <=> isoleucine [mitochondria] | several | 1.1.1.42 | - | 11004451
MAR08917 | lysine [extracellular] + Na+ [extracellular] => lysine [cytosol] + Na+ [cytosol] | several | - | SLC22A5 or SLC6A14 | - Closed in the default model.
MAR09596 | chloride [extracellular] + lysine [extracellular] + 2 Na+ [extracellular] => chloride [cytosol] + lysine [cytosol] + 2 Na+ [cytosol] | several | - | SLC6A9 or SLC6A14 | -
MAR06384 | H+ [cytosol] + histidine [extracellular] + Na+ [extracellular] => H+ [extracellular] + histidine [cytosol] + Na+ [cytosol] | several | - | SLC38A5 or SLC38A2 or SLC6A14 | 12845534
MAR09593 | chloride [extracellular] + histidine [extracellular] + 2 Na+ [extracellular] => chloride [cytosol] + histidine [cytosol] + 2 Na+ [cytosol] | several | - | SLC6A9 or SLC6A14 | - Closed in the default model.
MAR07105: Transport of Histidine by Y+Lat1 Or Y+Lat2 with Symporter of H | arginine [cytosol] + H+ [extracellular] + histidine [extracellular] => arginine [extracellular] + H+ [cytosol] + histidine [cytosol] | several | - | (SLC7A6 and SLC3A2) or (SLC7A7 and SLC3A2) | 11546643, 18195088
MAR04982 | sarcosine [cytosol] <=> sarcosine [extracellular] | several | - | - | 11004451, 4684694, 5096515, 7388024
MAR08731 | sarcosine [cytosol] <=> sarcosine [mitochondria] | several | - | - | -
MAR03850 | sarcosine [cytosol] => sarcosine [peroxisome] | several | - | - | - Closed in the default model.
MAR06896: Transport of L-Glutamine by Atb0 Transporter | chloride [extracellular] + glutamine [extracellular] + 2 Na+ [extracellular] => chloride [cytosol] + glutamine [cytosol] + 2 Na+ [cytosol] | several | - | SLC6A14 | 18195088 Closed in the default model.
MAR09887: Glutamine Transport by B0At3 | chloride [extracellular] + glutamine [extracellular] + Na+ [extracellular] => chloride [cytosol] + glutamine [cytosol] + Na+ [cytosol] | several | - | CLTRN and SLC6A18 | - Closed in the default model.
MAR08989: Diffusion of Putriscine into the Endothelial Cells | putrescine [extracellular] => putrescine [cytosol] | several | - | - | 9505881, 11564949 Closed in the default model.
MAR04959 | putrescine [cytosol] <=> putrescine [mitochondria] | several | - | - | 1526979